One subsystem of Path2Models BMID000000142509, a genome-scale metabolic model of Naumovozyma castellii (strain ATCC 76901 / CBS 4309 / NBRC 1992 / NRRL Y-12630): 11 reactions and 10 genes.
The model assigns no subsystems; reactions are grouped by the KEGG pathway of their KEGG reaction, so a group may be only a fragment of its pathway. Arrows are two-way because the pipeline did not curate directions.

reaction | equation | compartment | EC | gene rule | PMID
ATP:FMN adenylyltransferase | H(+) + ATP + flavin mononucleotide <-> diphosphate(3-) + FAD | intracellular | 2.7.7.2 | NCAS_0I02190 | -
GTP 7,8-8,9-dihydrolase (diphosphate-forming) | 3 H2O + GTP <-> 2 H(+) + diphosphate(3-) + formate + 2,5-diamino-4-hydroxy-6-(5-phosphonatoribosylamino)pyrimidine(3-) | intracellular | 3.5.4.25 | NCAS_0A10910 | -
2,5-diamino-6-(5-phospho-D-ribitylamino)pyrimidin-4(3H)-one:NAD+ 1'-oxidoreductase | H(+) + NADH(2-) + 2,5-diamino-4-hydroxy-6-(5-phosphonatoribosylamino)pyrimidine(3-) <-> 2,5-diamino-6-(1-D-ribitylamino)pyrimidin-4(3H)-one 5'-phosphate + NAD(+) | intracellular | 1.1.1.302 | NCAS_0I02380 | -
2,5-diamino-6-(5-phospho-D-ribitylamino)pyrimidin-4(3H)-one:NADP+ 1'-oxidoreductase | H(+) + NADPH + 2,5-diamino-4-hydroxy-6-(5-phosphonatoribosylamino)pyrimidine(3-) <-> 2,5-diamino-6-(1-D-ribitylamino)pyrimidin-4(3H)-one 5'-phosphate + NADP(+) | intracellular | 1.1.1.302 | NCAS_0I02380 | -
2,5-diamino-6-ribitylamino-4(3H)-pyrimidinone 5'-phosphate deaminase | H(+) + 2,5-diamino-6-(1-D-ribitylamino)pyrimidin-4(3H)-one 5'-phosphate + H2O <-> 5-amino-6-(5-phospho-D-ribitylamino)uracil + NH4(+) | intracellular | - | NCAS_0C03500 or NCAS_0I02120 | -
D-ribulose 5-phosphate formate-lyase (L-3,4-dihydroxybutan-2-one 4-phosphate-forming) | H(+) + 1-deoxy-L-glycero-tetrulose 4-phosphate + formate <-> D-ribulose 5-phosphate(2-) | intracellular | 4.1.99.12 | NCAS_0I02480 | -
riboflavin-5-phosphate phosphohydrolase (acid optimum) | H2O + flavin mononucleotide <-> riboflavin + phosphate | intracellular | 3.1.3.-, 3.1.3.2 | NCAS_0A11220 | -
ATP:riboflavin 5'-phosphotransferase | H(+) + flavin mononucleotide + ADP <-> riboflavin + ATP | intracellular | 2.7.1.26 | NCAS_0B02640 | -
6,7-Dimethyl-8-(1-D-ribityl)lumazine:6,7-dimethyl-8-(1-D-ribityl)lumazine 2,3-butanediyltransferase | H(+) + riboflavin + 5-amino-6-(D-ribitylamino)uracil <-> H(+) + 2 6,7-dimethyl-8-(1-D-ribityl)lumazine | intracellular | 2.5.1.9 | NCAS_0E01940 | -
5-amino-6-(D-ribitylamino)uracil butanedionetransferase | H(+) + 6,7-dimethyl-8-(1-D-ribityl)lumazine + 2 H2O + phosphate <-> H(+) + 1-deoxy-L-glycero-tetrulose 4-phosphate + 5-amino-6-(D-ribitylamino)uracil | intracellular | 2.5.1.78, 2.5.1.9 | NCAS_0C04330 | -
CTP:riboflavin 5'-phosphotransferase | H(+) + CDP + flavin mononucleotide <-> riboflavin + CTP(3-) | intracellular | 2.7.1.161 | NCAS_0B02640 | -

Subsystem: Riboflavin metabolism